A KEGG organism pathway
Organism: Labrenzia sp. PHM005 (Prokaryotes > Bacteria > Alphaproteobacteria > Labrenzia)
Projected from a reference pathway through KEGG orthologs, so not all of it need apply to this organism.

Reaction sequence 1:
(1) L-Glutamate => L-Glutamyl 5-phosphate. ATP + L-Glutamate <=> ADP + L-Glutamyl 5-phosphate (R00239, EC 2.7.2.11). Catalysed by glutamate 5-kinase: FJ695_01220.
(2) L-Glutamyl 5-phosphate => L-Glutamate 5-semialdehyde. L-Glutamate 5-semialdehyde + Orthophosphate + NADP+ <=> L-Glutamyl 5-phosphate + NADPH + H+ (R03313, EC 1.2.1.41). Catalysed by glutamate-5-semialdehyde dehydrogenase: FJ695_01215.
(3) L-Glutamate 5-semialdehyde <=> (S)-1-Pyrroline-5-carboxylate. L-Glutamate 5-semialdehyde <=> (S)-1-Pyrroline-5-carboxylate + H2O (R03314). Non-enzymatic.
(4) (S)-1-Pyrroline-5-carboxylate <=> L-Proline. L-Proline + NADP+ <=> (S)-1-Pyrroline-5-carboxylate + NADPH + H+ (R01251, EC 1.5.1.2). Catalysed by pyrroline-5-carboxylate reductase: FJ695_11675.

Reaction sequence 2:
(1) L-Arginine => L-Ornithine. L-Arginine + H2O <=> L-Ornithine + Urea (R00551, EC 3.5.3.1). Catalysed by arginase: rocF (FJ695_03915).
(2) L-Ornithine => Putrescine. L-Ornithine <=> Putrescine + CO2 (R00670, EC 4.1.1.17). Catalysed by ornithine decarboxylase: FJ695_23950.

Reaction sequence 3:
(1) L-Proline => (S)-1-Pyrroline-5-carboxylate. L-Proline + Quinone <=> (S)-1-Pyrroline-5-carboxylate + Hydroquinone (R01253, EC 1.5.5.2). Catalysed by RHH-type transcriptional regulator, proline utilization regulon repressor / proline dehydrogenase / delta 1-pyrroline-5-carboxylate dehydrogenase: putA (FJ695_00790).
(2) (S)-1-Pyrroline-5-carboxylate <=> L-Glutamate 5-semialdehyde. L-Glutamate 5-semialdehyde <=> (S)-1-Pyrroline-5-carboxylate + H2O (R03314). Non-enzymatic.
(3) L-Glutamate 5-semialdehyde => L-Glutamate. L-Glutamate 5-semialdehyde + NADP+ + H2O <=> L-Glutamate + NADPH + H+ (R13148, EC 1.2.1.88). Catalysed by RHH-type transcriptional regulator, proline utilization regulon repressor / proline dehydrogenase / delta 1-pyrroline-5-carboxylate dehydrogenase: putA.

Further reactions:
Agmatine => Putrescine. Agmatine + H2O <=> Putrescine + Urea (R01157, EC 3.5.3.11). Catalysed by agmatinase: FJ695_01700, speB (FJ695_04600), FJ695_09380, FJ695_18525, FJ695_18530, speB (FJ695_19330), FJ695_22165, FJ695_26070.
N4-Acetylaminobutanal => 4-Acetamidobutanoate. N4-Acetylaminobutanal + NAD+ + H2O <=> 4-Acetamidobutanoate + NADH + H+ (R05050, EC 1.2.1.3). Catalysed by aldehyde dehydrogenase (NAD+): FJ695_03235, FJ695_08850, FJ695_16860, FJ695_25380, FJ695_25625.
gamma-L-Glutamylputrescine => gamma-Glutamyl-gamma-aminobutyraldehyde. gamma-L-Glutamylputrescine + H2O + Oxygen <=> gamma-Glutamyl-gamma-aminobutyraldehyde + Ammonia + Hydrogen peroxide (R07415, EC 1.4.3.-). Catalysed by gamma-glutamylputrescine oxidase: FJ695_25605.
(S)-1-Pyrroline-5-carboxylate <=> L-Proline. L-Proline + NAD+ <=> (S)-1-Pyrroline-5-carboxylate + NADH + H+ (R01248, EC 1.5.1.2). Catalysed by pyrroline-5-carboxylate reductase: FJ695_11675.
4-Guanidinobutanamide => 4-Guanidinobutanoate. 4-Guanidinobutanamide + H2O <=> 4-Guanidinobutanoate + Ammonia (R03180, EC 3.5.1.4). Catalysed by amidase: FJ695_18140.
Octopine => L-Arginine. Octopine + H2O + Acceptor <=> L-Arginine + Pyruvate + Reduced acceptor (R12707). Catalysed by octopine oxidase subunit A: FJ695_09250; octopine oxidase subunit B: FJ695_09240.
L-Arginine => 5-Guanidino-2-oxopentanoate. L-Arginine + Pyruvate <=> 5-Guanidino-2-oxopentanoate + L-Alanine (R08197, EC 2.6.1.84). Catalysed by arginine:pyruvate transaminase: FJ695_12295.
Agmatine => N-Carbamoylputrescine. Agmatine + H2O <=> N-Carbamoylputrescine + Ammonia (R01416, EC 3.5.3.12). Catalysed by agmatine deiminase: FJ695_17055.
4-Aminobutyraldehyde => 4-Aminobutanoate. 4-Aminobutyraldehyde + NADP+ + H2O <=> 4-Aminobutanoate + NADPH + H+ (R01986, EC 1.2.1.3). Catalysed by aldehyde dehydrogenase (NAD+): FJ695_03235, FJ695_08850, FJ695_16860, FJ695_25380, FJ695_25625.
4-Aminobutyraldehyde => 4-Aminobutanoate. 4-Aminobutyraldehyde + NAD+ + H2O <=> 4-Aminobutanoate + NADH + H+ (R02549, EC 1.2.1.3). Catalysed by aldehyde dehydrogenase (NAD+): FJ695_03235, FJ695_08850, FJ695_16860, FJ695_25380, FJ695_25625.
Putrescine => 4-Aminobutyraldehyde. Putrescine + Pyruvate <=> 4-Aminobutyraldehyde + L-Alanine (R08714, EC 2.6.1.113). Catalysed by putrescine---pyruvate transaminase: FJ695_27215.
Carboxyspermidine => Spermidine. Carboxyspermidine <=> Spermidine + CO2 (R09081, EC 4.1.1.96). Catalysed by carboxynorspermidine decarboxylase: FJ695_05535.
Creatine => Urea + Sarcosine. Creatine + H2O <=> Sarcosine + Urea (R01566, EC 3.5.3.3). Catalysed by creatinase: FJ695_02520.
Creatinine <=> Creatine. Creatinine + H2O <=> Creatine (R01884, EC 3.5.2.10). Catalysed by creatinine amidohydrolase: FJ695_07050.
Creatinine => N-Methylhydantoin. Creatinine + H2O <=> N-Methylhydantoin + Ammonia (R02922, EC 3.5.4.21). Catalysed by cytosine/creatinine deaminase: FJ695_09205.
N-Methylhydantoin <=> N-Carbamoylsarcosine. ATP + N-Methylhydantoin + 2 H2O <=> ADP + Orthophosphate + N-Carbamoylsarcosine (R03187, EC 3.5.2.14). Catalysed by N-methylhydantoinase A: FJ695_25320; N-methylhydantoinase B: FJ695_25315.
L-Glutamate 5-semialdehyde => L-Glutamate. L-Glutamate 5-semialdehyde + NAD+ + H2O <=> L-Glutamate + NADH + H+ (R00245, EC 1.2.1.88). Catalysed by RHH-type transcriptional regulator, proline utilization regulon repressor / proline dehydrogenase / delta 1-pyrroline-5-carboxylate dehydrogenase: putA.
(S)-1-Pyrroline-5-carboxylate => L-Glutamate. (S)-1-Pyrroline-5-carboxylate + NAD+ + 2 H2O <=> L-Glutamate + NADH + H+ (R00707, EC 1.2.1.88). Catalysed by RHH-type transcriptional regulator, proline utilization regulon repressor / proline dehydrogenase / delta 1-pyrroline-5-carboxylate dehydrogenase: putA.
L-1-Pyrroline-3-hydroxy-5-carboxylate => Hydroxyproline. Hydroxyproline + NAD+ <=> L-1-Pyrroline-3-hydroxy-5-carboxylate + NADH + H+ (R03291, EC 1.5.1.2). Catalysed by pyrroline-5-carboxylate reductase: FJ695_11675.
L-1-Pyrroline-3-hydroxy-5-carboxylate => Hydroxyproline. Hydroxyproline + NADP+ <=> L-1-Pyrroline-3-hydroxy-5-carboxylate + NADPH + H+ (R03293, EC 1.5.1.2). Catalysed by pyrroline-5-carboxylate reductase: FJ695_11675.
L-4-Hydroxyglutamate semialdehyde => L-erythro-4-Hydroxyglutamate. L-erythro-4-Hydroxyglutamate + NADH + H+ <=> L-4-Hydroxyglutamate semialdehyde + NAD+ + H2O (R05051, EC 1.2.1.88). Catalysed by RHH-type transcriptional regulator, proline utilization regulon repressor / proline dehydrogenase / delta 1-pyrroline-5-carboxylate dehydrogenase: putA.
L-erythro-4-Hydroxyglutamate => (4R)-4-Hydroxy-2-oxoglutarate. L-erythro-4-Hydroxyglutamate + 2-Oxoglutarate <=> (4R)-4-Hydroxy-2-oxoglutarate + L-Glutamate (R05052, EC 2.6.1.1). Catalysed by aspartate aminotransferase: FJ695_11960.
L-erythro-4-Hydroxyglutamate => (4R)-4-Hydroxy-2-oxoglutarate. D-Aspartate + (4R)-4-Hydroxy-2-oxoglutarate <=> Oxaloacetate + L-erythro-4-Hydroxyglutamate (R05053, EC 2.6.1.21). Catalysed by D-alanine transaminase: FJ695_18885.
L-1-Pyrroline-3-hydroxy-5-carboxylate => L-erythro-4-Hydroxyglutamate. L-1-Pyrroline-3-hydroxy-5-carboxylate + NAD+ + 2 H2O <=> L-erythro-4-Hydroxyglutamate + NADH + H+ (R04444, EC 1.2.1.88). Catalysed by RHH-type transcriptional regulator, proline utilization regulon repressor / proline dehydrogenase / delta 1-pyrroline-5-carboxylate dehydrogenase: putA.
L-1-Pyrroline-3-hydroxy-5-carboxylate => L-erythro-4-Hydroxyglutamate. L-1-Pyrroline-3-hydroxy-5-carboxylate + NADP+ + 2 H2O <=> L-erythro-4-Hydroxyglutamate + NADPH + H+ (R04445, EC 1.2.1.88). Catalysed by RHH-type transcriptional regulator, proline utilization regulon repressor / proline dehydrogenase / delta 1-pyrroline-5-carboxylate dehydrogenase: putA.
1-Pyrroline-2-carboxylate => L-Proline. L-Proline + NAD+ <=> 1-Pyrroline-2-carboxylate + NADH + H+ (R01246, EC 1.5.1.49). Catalysed by 1-pyrroline-2-carboxylate reductase [NAD(P)H]: FJ695_01495.
1-Pyrroline-2-carboxylate => L-Proline. L-Proline + NADP+ <=> 1-Pyrroline-2-carboxylate + NADPH + H+ (R01249, EC 1.5.1.49). Catalysed by 1-pyrroline-2-carboxylate reductase [NAD(P)H]: FJ695_01495.
L-Ornithine <=> L-Proline. L-Ornithine <=> L-Proline + Ammonia (R00671, EC 4.3.1.12). Catalysed by ornithine cyclodeaminase: FJ695_03920.
trans-3-Hydroxy-L-proline => 1-Pyrroline-2-carboxylate. trans-3-Hydroxy-L-proline <=> 1-Pyrroline-2-carboxylate + H2O (R04374, EC 4.2.1.77). Catalysed by trans-L-3-hydroxyproline dehydratase: FJ695_09460.
Carboxynorspermidine => Norspermidine. Carboxynorspermidine <=> Norspermidine + CO2 (R09082, EC 4.1.1.96). Catalysed by carboxynorspermidine decarboxylase: FJ695_05535.
cis-3-Hydroxy-L-proline => 1-Pyrroline-2-carboxylate. cis-3-Hydroxy-L-proline <=> 1-Pyrroline-2-carboxylate + H2O (R11625, EC 4.2.1.171). Catalysed by cis-L-3-hydroxyproline dehydratase: FJ695_25345, FJ695_25350, FJ695_25355, FJ695_09465.

This pathway is Arginine and proline metabolism - Labrenzia sp. PHM005.
KEGG pathway labp00330
Class: Metabolism > Amino acid metabolism

Modules complete in this genome:
Polyamine biosynthesis, arginine => ornithine => putrescine (M00134)
Proline biosynthesis, glutamate => proline (M00015)
Proline degradation, proline => glutamate (M00970)
